allOutput (diCenzo-GC/S_meliloti_pSymA_swapping): D-Alanine metabolism
Organism: an organism or community that the file does not name
3 reactions and 6 genes.
The model file names no subsystems; reactions are grouped by the subsystem or pathway that their identifiers have in BiGG, VMH, KEGG or MetaCyc, so a group may be only a fragment of its pathway.

1. L-Alanine racemase, EC 5.1.1.1
   L-Alanine ⇌ D-Alanine  (cytosol)
   Genes: Annotated_BL225C.CDS.7893

2. D-Alanine:2-oxoglutarate aminotransferase, EC 2.6.1.21
   2-Oxoglutarate + D-Alanine ⇌ Pyruvate + D-Glutamate  (cytosol)
   Genes: (Annotated_BL225C.CDS.10981 or Annotated_BL225C.CDS.8234) or (Annotated_BL225C.CDS.8233)

3. D-AlanineD-Alanine ligase (ADP-forming), EC 6.3.2.4
   ATP + 2 D-Alanine → H+ + Phosphate + ADP + Ala-Ala  (cytosol)
   Genes: Annotated_BL225C.CDS.9125 or (Annotated_BL225C.CDS.11197)